One subsystem of GCA_036503815.1 (dienerlab/2026_strain_course), a genome-scale metabolic model of an organism or community that the file does not name: 5 reactions and 10 genes.

reaction | equation | compartment | EC | gene rule | PMID
oxaloacetate carboxy-lyase (pyruvate-forming) | H+ + Oxaloacetate => CO2 + Pyruvate | cytosol | 1.1.1.40 | AP027764_1_1354 or AP027764_1_2028 or AP027764_1_2396 | -
D-4-Hydroxy-2-oxoglutarate glyoxylate-lyase | (2R)-2-hydroxy-4-oxopentanedioate <=> Pyruvate + Glyoxalate | cytosol | 4.1.2.55, 4.1.2.14 | AP027764_1_2028 | -
2-Hydroxyethylenedicarboxylate carboxy-lyase (pyruvate-forming) | H+ + enol-Oxaloacetate => CO2 + Pyruvate | cytosol | 4.1.1.112 | AP027764_1_2028 | -
methyloxaloacetate carboxy-lyase (2-oxobutanoate-forming) | H+ + Methyloxaloacetate => CO2 + 2-Oxobutyrate | cytosol | 4.1.1.112 | AP027764_1_2028 | -
5-carboxymethyl-2-hydroxymuconic-semialdehyde:NAD+ oxidoreductase | H2O + NAD + 5-Carboxymethyl-2-hydroxymuconic semialdehyde <=> 2 H+ + NADH + 5-Carboxymethyl-2-hydroxymuconate | cytosol | 1.2.1.60 | AP027764_1_1132 or AP027764_1_131 or AP027764_1_2346 or AP027764_1_2454 or AP027764_1_2478 or AP027764_1_2542 or AP027764_1_3505 | -

Subsystem: protocatechuate degradation I (meta-cleavage pathway)